Anaplerotic Reactions in Escherichia coli str. K-12 substr. MG1655
Subsystem of MG1655_limonene (neilswainston/subliminal), a genome-scale metabolic model of Escherichia coli str. K-12 substr. MG1655. It holds 8 reactions and 10 genes.
The model file names no subsystems; reactions are grouped by the subsystem or pathway that their identifiers have in BiGG, VMH, KEGG or MetaCyc, so a group may be only a fragment of its pathway.

reaction | equation | compartment | EC | gene rule | PMID
Isocitrate lyase | Isocitrate -> Glyoxylate + Succinate | cytosol | 4.1.3.1 | aceA | -
Malate synthase | Acetyl-CoA + Glyoxylate + H2O -> CoA + H+ + L-Malate | cytosol | 2.3.3.9 | aceB or glcB | -
Malic enzyme (NAD) | L-Malate + NAD+ -> CO2 + NADH + Pyruvate | cytosol | 1.1.1.38, 1.1.1.39 | maeA | -
Malic enzyme (NADP) | L-Malate + NADP+ -> CO2 + NADPH + Pyruvate | cytosol | 1.1.1.40 | maeB | -
Inorganic diphosphatase | H2O + Diphosphate -> H+ + 2 Phosphate | cytosol | 3.6.1.1 | umpG or ppa or ppx | -
Inorganic triphosphatase | H2O + Inorganic triphosphate -> H+ + Phosphate + Diphosphate | cytosol | 3.6.1.25 | ppx or umpG | -
Phosphoenolpyruvate carboxylase | CO2 + H2O + Phosphoenolpyruvate -> H+ + Oxaloacetate + Phosphate | cytosol | 4.1.1.31 | ppc | -
Phosphoenolpyruvate carboxykinase | ATP + Oxaloacetate -> ADP + CO2 + Phosphoenolpyruvate | cytosol | 4.1.1.49 | pck | -

Genes: aceA, aceB, glcB, maeA, maeB, umpG, ppa, ppx, ppc, pck